Cardiolipin Biosynthesis CL(8:0/11:0/21:0/21:0) (SMP0304670)

Organism: Mus musculus
Category: Metabolite Pathway / Metabolic

Summary:
Cardiolipin (CL) is an important component of the inner mitochondrial membrane where it constitutes about 20% of the total lipid composition. It is essential for the optimal function of numerous enzymes that are involved in mitochondrial energy metabolism (Wikipedia). Cardiolipin biosynthesis occurs mainly in the mitochondria, but there also exists an alternative synthesis route for CDP-diacylglycerol that takes place in the endoplasmic reticulum. This second route may supplement this pathway. All membrane-localized enzymes are coloured dark green in the image. First, dihydroxyacetone phosphate (or glycerone phosphate) from glycolysis is used by the cytosolic enzyme glycerol-3-phosphate dehydrogenase [NAD(+)] to synthesize sn-glycerol 3-phosphate. Second, the mitochondrial outer membrane enzyme glycerol-3-phosphate acyltransferase esterifies an acyl-group to the sn-1 position of sn-glycerol 3-phosphate to form 1-acyl-sn-glycerol 3-phosphate (lysophosphatidic acid or LPA). Third, the enzyme 1-acyl-sn-glycerol-3-phosphate acyltransferase converts LPA into phosphatidic acid (PA or 1,2-diacyl-sn-glycerol 3-phosphate) by esterifying an acyl-group to the sn-2 position of the glycerol backbone. PA is then transferred to the inner mitochondrial membrane to continue cardiolipin synthesis. Fourth, magnesium-dependent phosphatidate cytidylyltransferase catalyzes the conversion of PA into CDP-diacylglycerol. Fifth, CDP-diacylglycerol--glycerol-3-phosphate 3-phosphatidyltransferase synthesizes phosphatidylglycerophosphate (PGP). Sixth, phosphatidylglycerophosphatase and protein-tyrosine phosphatase dephosphorylates PGP to form phosphatidylglycerol (PG). Last, cardiolipin synthase catalyzes the synthesis of cardiolipin by transferring a phosphatidyl group from a second CDP-diacylglycerol to PG. It requires a divalent metal cation cofactor.

References:
PMID 3027100, PMID 3755721, PMID 3015943, PMID 1721057, PMID 16682971, PMID 16141072